Pathway: Valine, leucine and isoleucine biosynthesis - Bartonella sp. JB63
KEGG pathway barj00290
Organism: Bartonella sp. JB63 (Prokaryotes > Bacteria > Alphaproteobacteria > Bartonella)
Projected from a reference pathway through KEGG orthologs, so not all of it need apply to this organism.
Class: Metabolism > Amino acid metabolism

## Valine/isoleucine biosynthesis, pyruvate => valine / 2-oxobutanoate => isoleucine (module M00019, partly present)
1. Pyruvate => (S)-2-Acetolactate. Reaction R00226. No gene is listed for this step.
2. (S)-2-Acetolactate <=> 3-Hydroxy-3-methyl-2-oxobutanoic acid (R05071, EC 1.1.1.86). Catalysed by ketol-acid reductoisomerase: BJB63x_004250.
3. 3-Hydroxy-3-methyl-2-oxobutanoic acid <=> (R)-2,3-Dihydroxy-3-methylbutanoate. (R)-2,3-Dihydroxy-3-methylbutanoate + NADP+ <=> 3-Hydroxy-3-methyl-2-oxobutanoic acid + NADPH + H+ (R04440, EC 1.1.1.86). Catalysed by ketol-acid reductoisomerase: BJB63x_004250.
* Alternative to steps 2-3: (S)-2-Acetolactate => (R)-2,3-Dihydroxy-3-methylbutanoate. (R)-2,3-Dihydroxy-3-methylbutanoate + NADP+ <=> (S)-2-Acetolactate + NADPH + H+ (R04439, EC 1.1.1.86). Catalysed by ketol-acid reductoisomerase: BJB63x_004250.
4. (R)-2,3-Dihydroxy-3-methylbutanoate => 3-Methyl-2-oxobutanoic acid. Reaction R04441. No gene is listed for this step.
5. 3-Methyl-2-oxobutanoic acid => L-Valine. L-Valine + 2-Oxoglutarate <=> 3-Methyl-2-oxobutanoic acid + L-Glutamate (R01214, EC 2.6.1.42). Catalysed by branched-chain amino acid aminotransferase: BJB63x_005080.
6. New starting compound: 2-Oxobutanoate => (S)-2-Aceto-2-hydroxybutanoate. Reaction R08648. No gene is listed for this step.
7. (S)-2-Aceto-2-hydroxybutanoate <=> (R)-3-Hydroxy-3-methyl-2-oxopentanoate (R05069, EC 1.1.1.86). Catalysed by ketol-acid reductoisomerase: BJB63x_004250.
8. (R)-3-Hydroxy-3-methyl-2-oxopentanoate <=> (R)-2,3-Dihydroxy-3-methylpentanoate. (R)-2,3-Dihydroxy-3-methylpentanoate + NADP+ <=> (R)-3-Hydroxy-3-methyl-2-oxopentanoate + NADPH + H+ (R05068, EC 1.1.1.86). Catalysed by ketol-acid reductoisomerase: BJB63x_004250.
9. (R)-2,3-Dihydroxy-3-methylpentanoate => (S)-3-Methyl-2-oxopentanoic acid. Reaction R05070. No gene is listed for this step.
10. (S)-3-Methyl-2-oxopentanoic acid => L-Isoleucine. L-Isoleucine + 2-Oxoglutarate <=> (S)-3-Methyl-2-oxopentanoic acid + L-Glutamate (R02199, EC 2.6.1.42). Catalysed by branched-chain amino acid aminotransferase: BJB63x_005080.

## Further reactions
* L-Leucine <=> 4-Methyl-2-oxopentanoate. L-Leucine + 2-Oxoglutarate <=> 4-Methyl-2-oxopentanoate + L-Glutamate (R01090, EC 2.6.1.42). Catalysed by branched-chain amino acid aminotransferase: BJB63x_005080.
